One subsystem of AGORA 1.03 Aggregatibacter aphrophilus NJ8700, a genome-scale metabolic model of Aggregatibacter aphrophilus NJ8700: 20 reactions and 18 genes.

- ATP + 2-deoxy-D-ribose => 2-deoxy-D-ribose 5-phosphate(2-) + ADP + proton in the cytosol. Deoxyribokinase (EC 2.7.1.15), encoded by g.2675.peg.1972.
- 2-deoxy-D-ribose 5-phosphate(2-) <=> acetaldehyde + Glyceraldehyde 3-phosphate in the cytosol. 2-Deoxy-D-ribose-5-phosphate acetaldehyde-lyase, encoded by g.2675.peg.378.
- 2-Dehydro-3-deoxy-D-gluconate 6-phosphate <=> Glyceraldehyde 3-phosphate + pyruvate in the cytosol. 2-dehydro-3-deoxy-D-gluconate-6-phosphate, encoded by 634176.4.peg.19.
- Glyceraldehyde 3-phosphate + Sedoheptulose 7-phosphate <=> D-Erythrose 4-phosphate + D-Fructose 6-phosphate in the cytosol. Transaldolase (EC 2.2.1.2), encoded by 634176.4.peg.1806.
- Sedoheptulose 1,7-bisphosphate <=> Dihydroxyacetone phosphate + D-Erythrose 4-phosphate in the cytosol. Sedoheptulose 1,7-bisphosphate D-glyceraldehyde-3-phosphate-lyase (EC 4.1.2, 4.1.2.13), encoded by g.2675.peg.704.
- D-Erythrose 4-phosphate + D-xylulose 5-phosphate(2-) <=> D-Fructose 6-phosphate + Glyceraldehyde 3-phosphate in the cytosol. Transketolase (EC 2.2.1.1), encoded by 634176.4.peg.1053 or 634176.4.peg.1054 or 634176.4.peg.1807.
- alpha-D-Ribose 5-phosphate + D-xylulose 5-phosphate(2-) <=> Glyceraldehyde 3-phosphate + Sedoheptulose 7-phosphate in the cytosol. Transketolase (EC 2.2.1.1), encoded by 634176.4.peg.1053 or 634176.4.peg.1054 or 634176.4.peg.1807.
- ATP + Sedoheptulose 7-phosphate => ADP + proton + Sedoheptulose 1,7-bisphosphate in the cytosol. ATPSedoheptulose 7-phosphate 1-phosphotransferase (EC 2.7.1, 2.7.1.11), encoded by g.2675.peg.299.
- 2-Deoxy-D-ribose 1-phosphate <=> 2-deoxy-D-ribose 5-phosphate(2-) in the cytosol. 2-Deoxy-D-Ribose 1-Phosphate 1, 5-Phosphomutase Ec:5.4.2.7, encoded by g.2675.peg.451.
- beta-D-glucose 6-phosphate + Nicotinamide adenine dinucleotide phosphate <=> 6-phospho-D-glucono-1,5-lactone + proton + Nicotinamide adenine dinucleotide phosphate - reduced in the cytosol. beta-D-Glucose-6-phosphateNADP+ 1-oxoreductase (EC 1.1.1.363, 1.1.1.49), encoded by 634176.4.peg.1950.
- D-Glucose 6-phosphate + Nicotinamide adenine dinucleotide phosphate <=> 6-phospho-D-glucono-1,5-lactone + proton + Nicotinamide adenine dinucleotide phosphate - reduced in the cytosol. Glucose 6-Phosphate Dehydrogenase (EC 1.1.1.363, 1.1.1.49), encoded by 634176.4.peg.1950.
- 6-phospho-D-glucono-1,5-lactone + Water => 6-Phospho-D-gluconate + proton in the cytosol. 6-Phosphogluconolactonase (EC 3.1.1.31), encoded by 634176.4.peg.1951.
- 6-Phospho-D-gluconate + Nicotinamide adenine dinucleotide phosphate => carbon dioxide + Nicotinamide adenine dinucleotide phosphate - reduced + D-ribulose 5-phosphate(2-) in the cytosol. Phosphogluconate Dehydrogenase (EC 1.1.1.351, 1.1.1.44), encoded by 634176.4.peg.1954.
- D-ribulose 5-phosphate(2-) <=> D-xylulose 5-phosphate(2-) in the cytosol. Ribulose 5-Phosphate 3-Epimerase (EC 5.1.3.1), encoded by g.2675.peg.588.
- alpha-D-Ribose 5-phosphate <=> D-ribulose 5-phosphate(2-) in the cytosol. Ribose-5-Phosphate Isomerase (EC 5.3.1.6), encoded by 634176.4.peg.2203.
- 6-Phospho-D-gluconate + Nicotinamide adenine dinucleotide => carbon dioxide + Nicotinamide adenine dinucleotide - reduced + D-ribulose 5-phosphate(2-) in the cytosol. phosphogluconate dehydrogenase, NAD-dependent, encoded by g.2675.peg.1663.
- ATP + D-gluconate => 6-Phospho-D-gluconate + ADP + proton in the cytosol. gluconokinase (EC 2.7.1.12), encoded by g.2675.peg.953 or g.2675.peg.953.
- alpha-D-Ribose 1-phosphate <=> alpha-D-Ribose 5-phosphate in the cytosol. Phosphopentomutase (EC 5.4.2, 5.4.2.2, 5.4.2.7), encoded by g.2675.peg.451.
- ATP + alpha-D-Ribose 5-phosphate <=> AMP + proton + 5-Phospho-alpha-D-ribose 1-diphosphate in the cytosol. Phosphoribosylpyrophosphate Synthetase (EC 2.7.6.1), encoded by g.2675.peg.1352.
- ATP + D-ribose => ADP + proton + alpha-D-Ribose 5-phosphate in the cytosol. Ribokinase (EC 2.7.1.15), encoded by g.2675.peg.1972.

Genes: g.2675.peg.1972, g.2675.peg.378, 634176.4.peg.19, g.2675.peg.704, 634176.4.peg.1950, 634176.4.peg.1954, g.2675.peg.1663, g.2675.peg.953, g.2675.peg.299, 634176.4.peg.1951, g.2675.peg.451, g.2675.peg.1352, g.2675.peg.588, 634176.4.peg.2203, 634176.4.peg.1806, 634176.4.peg.1053, 634176.4.peg.1054, 634176.4.peg.1807

Subsystem: Pentose phosphate pathway